Glycine, serine and threonine metabolism in Lacticaseibacillus rhamnosus
Subsystem of Lactobacillus rhamnosus 51B (Tjmoutinho/Lactobacillus), a genome-scale metabolic model of Lacticaseibacillus rhamnosus. It holds 20 reactions and 22 genes.
The model file names no subsystems; reactions are grouped by the subsystem or pathway that their identifiers have in BiGG, VMH, KEGG or MetaCyc, so a group may be only a fragment of its pathway.

1. ATP:L-aspartate 4-phosphotransferase, EC 2.7.2.4
   ATP + L-Aspartate ⇌ ADP + 4-Phospho-L-aspartate  (cytosol)
   Genes: 1408180_._3_._peg_._1789 or 1408180_._3_._peg_._2101

2. L-Aspartate-4-semialdehyde:NADP+ oxidoreductase (phosphorylating), EC 1.2.1.11
   NADPH + H+ + 4-Phospho-L-aspartate → NADP + Phosphate + L-Aspartate4-semialdehyde  (cytosol)
   Genes: 1408180_._3_._peg_._1787 or 1408180_._3_._peg_._1787

3. L-Homoserine:NAD+ oxidoreductase, EC 1.1.1.3
   NAD + L-Homoserine ⇌ NADH + H+ + L-Aspartate4-semialdehyde  (cytosol)
   Genes: 1408180_._3_._peg_._2100 or 1408180_._3_._peg_._2100

4. L-Homoserine:NADP+ oxidoreductase, EC 1.1.1.3
   NADP + L-Homoserine ⇌ NADPH + H+ + L-Aspartate4-semialdehyde  (cytosol)
   Genes: 1408180_._3_._peg_._2100 or 1408180_._3_._peg_._2100

5. ATP:(R)-glycerate 3-phosphotransferase, EC 2.7.1.31
   ATP + Glycerate ⇌ ADP + H+ + 3-Phosphoglycerate  (cytosol)
   Genes: 1408180_._3_._peg_._965

6. 3-Phospho-D-glycerate:NAD+ 2-oxidoreductase, EC 1.1.1.95
   NAD + 3-Phosphoglycerate ⇌ NADH + H+ + 3-Phosphonooxypyruvate  (cytosol)
   Genes: 1408180_._3_._peg_._1233 or 1408180_._3_._peg_._614 or 1408180_._3_._peg_._785

7. D-Glycerate:NADP+ 2-oxidoreductase, EC 1.1.1.79, 1.1.1.81
   NADP + Glycerate ⇌ NADPH + H+ + Hydroxypyruvate  (cytosol)
   Genes: 1408180_._3_._peg_._1677 or 1408180_._3_._peg_._1677

8. D-Glycerate:NAD+ 2-oxidoreductase, EC 1.1.1.26, 1.1.1.29, 1.1.1.81
   NAD + Glycerate ⇌ NADH + H+ + Hydroxypyruvate  (cytosol)
   Genes: 1408180_._3_._peg_._1677 or 1408180_._3_._peg_._1677 or 1408180_._3_._peg_._1677

9. ATP:L-homoserine O-phosphotransferase, EC 2.7.1.39
   ATP + L-Homoserine ⇌ ADP + H+ + O-Phospho-L-homoserine  (cytosol)
   Genes: 1408180_._3_._peg_._2098

10. O-phospho-L-homoserine phosphate-lyase (adding water;L-threonine-forming), EC 4.2.3.1, 4.2.99.2
   H2O + O-Phospho-L-homoserine → Phosphate + L-Threonine  (cytosol)
   Genes: 1408180_._3_._peg_._2099

11. rxn12191, EC 1.1.1.-, 1.1.1.1
   NADP + Choline ⇌ NADPH + H+ + Betaine aldehyde  (cytosol)
   Genes: 1408180_._3_._peg_._1129 or 1408180_._3_._peg_._1433

12. choline dehydrogenase, EC 1.1.1.1
   NAD + Choline ⇌ NADH + H+ + Betaine aldehyde  (cytosol)
   Genes: 1408180_._3_._peg_._1129 or 1408180_._3_._peg_._1433

13. L-cystathionine cysteine-lyase (deaminating; 2-oxobutanoate-forming), EC 4.4.1.1
   H2O + Cystathionine → NH3 + L-Cysteine + 2-Oxobutyrate  (cytosol)
   Genes: 1408180_._3_._peg_._945

14. S-Adenosyl-L-methionine:glycine N-methyltransferase, EC 2.1.1.156, 2.1.1.162, 2.1.1.20
   S-Adenosyl-homocysteine + H+ + Sarcosine → S-Adenosyl-L-methionine + Glycine  (cytosol)

15. 5,10-Methylenetetrahydrofolate:glycine hydroxymethyltransferase, EC 2.1.2.1
   H2O + Glycine + 5-10-Methylenetetrahydrofolate ⇌ L-Serine + Tetrahydrofolate  (cytosol)
   Genes: 1408180_._3_._peg_._294

16. L-serine ammonia-lyase, EC 4.2.1.13, 4.3.1.17, 4.3.1.19
   L-Serine → NH3 + Pyruvate  (cytosol)
   Genes: 1408180_._3_._peg_._340 and 1408180_._3_._peg_._341

17. L-serine hydro-lyase [adding 1-C-(indol-3-yl)glycerol 3-phosphate; L-tryptophan and glyceraldehyde-3-phosphate-forming], EC 4.2.1.20
   L-Serine + Indoleglycerol phosphate → H2O + L-Tryptophan + Glyceraldehyde3-phosphate  (cytosol)
   Genes: 1408180_._3_._peg_._1809 and 1408180_._3_._peg_._1810

18. S-aminomethyldihydrolipoylprotein:(6S)-tetrahydrofolate aminomethyltransferase (ammonia-forming), EC 2.1.2.10
   Tetrahydrofolate + S-Aminomethyldihydrolipoylprotein → NH3 + 5-10-Methylenetetrahydrofolate + Dihydrolipolprotein  (cytosol)
   Genes: 1408180_._3_._peg_._313 or 1408180_._3_._peg_._2608

19. dihydrolipoylprotein:NAD+ oxidoreductase, EC 1.8.1.4
   NAD + Dihydrolipolprotein ⇌ NADH + H+ + Lipoylprotein  (cytosol)
   Genes: 1408180_._3_._peg_._313 or 1408180_._3_._peg_._313

20. L-Arginine:glycine amidinotransferase, EC 2.1.4.1
   Glycine + L-Arginine ⇌ Ornithine + Glycocyamine  (cytosol)
   Genes: 1408180_._3_._peg_._1385